One subsystem of SRR9205623.asm1 (Gibbons-Lab/2021_microbiome_course_data), a genome-scale metabolic model of an organism or community that the file does not name: 3 reactions and 2 genes.
The model file names no subsystems; reactions are grouped by the subsystem or pathway that their identifiers have in BiGG, VMH, KEGG or MetaCyc, so a group may be only a fragment of its pathway.

1. Acetate CoA ligase AMP-forming
   Acetate + ATP → Acetyl adenylate + Diphosphate  (cytosol)
   Genes: k141_25_50

2. Acetyl adenylate CoA ligase AMP-forming
   Acetyl adenylate + Coenzyme A ⇌ Acetyl-CoA + AMP  (cytosol)
   Genes: k141_25_50

3. Aldose 1-epimerase, EC 5.1.3.3
   Alpha D-glucose ⇌ D-Glucose  (cytosol)
   Genes: k141_44_22

Subsystem: Carbohydrate Metabolism